Porphyrin and chlorophyll metabolism in an organism or community that the file does not name
Subsystem of GFM_MEintmetabat2729_SEED_model (celawson87/reverseEcology), a genome-scale metabolic model of an organism or community that the file does not name. It holds 11 reactions and 11 genes.
The model file names no subsystems; reactions are grouped by the subsystem or pathway that their identifiers have in BiGG, VMH, KEGG or MetaCyc, so a group may be only a fragment of its pathway.

1. 5-Aminolevulinate hydro-lyase(adding 5-aminolevulinate and, EC 4.2.1.24
   2 5-Aminolevulinate → H+ + 2 H2O + Porphobilinogen  (cytosol_0)
   Genes: kb|g.236111.CDS.437

2. Porphobilinogen ammonia-lyase (polymerizing), EC 4.3.1.8
   H2O + 4 Porphobilinogen → 4 NH3 + Hydroxymethylbilane  (cytosol_0)
   Genes: kb|g.236111.CDS.439

3. Uroporphyrinogen I carboxy-lyase, EC 4.1.1.37
   4 H+ + UroporphyrinogenI ⇌ CoproporphyrinogenI + 4 CO2  (cytosol_0)
   Genes: kb|g.236111.CDS.554

4. S-Adenosyl-L-methionine:uroporphyrin-III C-methyltransferase, EC 1.3.1.76
   NAD + Precorrin 2 ⇌ H+ + NADH + Sirohydrochlorin  (cytosol_0)
   Genes: kb|g.236111.CDS.176

5. (S)-4-Amino-5-oxopentanoate 4,5-aminomutase, EC 5.4.3.8
   5-Aminolevulinate ⇌ L-Glutamate1-semialdehyde  (cytosol_0)
   Genes: kb|g.236111.CDS.436

6. L-glutamate-semialdehyde: NADP+, EC 1.2.1.70
   H+ + L-Glutamyl-tRNA-Glu + NADPH ⇌ NADP + tRNA-Glu + L-Glutamate1-semialdehyde  (cytosol_0)
   Genes: kb|g.236111.CDS.440

7. L-Glutamate:tRNA(Glu) ligase (AMP-forming), EC 6.1.1.24
   H+ + ATP + tRNA-Glu + L-Glutamate → AMP + L-Glutamyl-tRNA-Glu + PPi  (cytosol_0)
   Genes: kb|g.236111.CDS.844

8. Uroporphyrinogen-III carboxy-lyase, EC 4.1.1.37
   UroporphyrinogenIII + 4 H+ ⇌ CoproporphyrinogenIII + 4 CO2  (cytosol_0)
   Genes: kb|g.236111.CDS.554

9. Coproporphyrinogen:oxygen oxidoreductase(decarboxylating), EC 1.3.3.3
   2 H+ + CoproporphyrinogenIII + O2 ⇌ 2 H2O + 2 CO2 + ProtoporphyrinogenIX  (cytosol_0)
   Genes: kb|g.236111.CDS.14 or kb|g.236111.CDS.860

10. Protoporphyrinogen-IX:oxygen oxidoreductase, EC 1.3.3.4
   3 O2 + 2 ProtoporphyrinogenIX ⇌ 6 H2O + 2 Protoporphyrin  (cytosol_0)
   Genes: kb|g.236111.CDS.552

11. Protoporphyrin ferro-lyase, EC 4.99.1.1
   Fe2+ + Protoporphyrin ⇌ Heme + 2 H+  (cytosol_0)
   Genes: kb|g.236111.CDS.553

Genes: kb|g.236111.CDS.437, kb|g.236111.CDS.554, kb|g.236111.CDS.176, kb|g.236111.CDS.436, kb|g.236111.CDS.439, kb|g.236111.CDS.440, kb|g.236111.CDS.844, kb|g.236111.CDS.553, kb|g.236111.CDS.552, kb|g.236111.CDS.14, kb|g.236111.CDS.860